Gut microbiome atlas model msp_0028: Butanoate metabolism
Organism: Parabacteroides goldsteinii (metagenomic species pangenome msp_0028)
8 reactions.
The model file names no subsystems; reactions are grouped by the subsystem or pathway that their identifiers have in BiGG, VMH, KEGG or MetaCyc, so a group may be only a fragment of its pathway.

1. Butanoyl-CoA:orthophosphate butanoyltransferase, EC 2.3.1.19
   Phosphate + H+ + Butyryl-CoA <=> CoA + Butanoylphosphate  (cytosol)

2. 4-Hydroxybutanoate:NAD+ oxidoreductase, EC 1.1.1.61
   NADH + H+ + 4-Oxobutanoate => NAD + 4-Hydroxybutanoate  (cytosol)

3. acetyl-CoA: 4-hydroxybutanoate CoA transferase, EC 2.8.3.-
   Acetyl-CoA + 4-Hydroxybutanoate <=> Acetate + 4-Hydroxybutyryl-CoA  (cytosol)

4. 4-hydroxybutyryl-CoA dehydratase, EC 4.2.1.120
   4-Hydroxybutyryl-CoA <=> H2O + 3-Butenoyl-CoA  (cytosol)

5. Vinylacetyl-CoA delta3-delta2-isomerase, EC 5.3.3.3
   3-Butenoyl-CoA <=> Crotonyl-CoA  (cytosol)

6. Acetoin:NAD+ oxidoreductase, EC 1.1.1.5, 1.1.1.4
   NADH + H+ + DTYL => NAD + ACTN  (cytosol)

7. (S,S)-Butane-2,3-diol:NAD+ oxidoreductase, EC 1.1.1.76
   NADH + H+ + ACTN => NAD + (S,S)-2,3-Butanediol  (cytosol)

8. 3-Butyn-1-al:NAD+ oxidoreductase, EC 1.2.1.3
   H2O + NAD + 3-Butyn-1-al => NADH + 2 H+ + 3-Butynoate  (cytosol)